Metamodel_130_non_blocked (migp11/consistency-analysis): Propanoate metabolism
Organism: an organism or community that the file does not name
12 reactions.
The model file names no subsystems; reactions are grouped by the subsystem or pathway that their identifiers have in BiGG, VMH, KEGG or MetaCyc, so a group may be only a fragment of its pathway.

1. (2S,3R)-3-Hydroxybutane-1,2,3-tricarboxylate pyruvate-lyase, EC 4.1.3.30
   Methylisocitrate ⇌ Succinate + Pyruvate  (cytosol)

2. Propanoate:CoA ligase (ADP-forming), EC 6.2.1.13
   ATP + Propionate + CoA ⇌ ADP + Phosphate + Propionyl-CoA  (cytosol)

3. acetyl-CoA:phosphate acetyltransferase, EC 2.3.1.-, 2.3.1.222, 2.3.1.8
   Phosphate + Propionyl-CoA + H+ ⇌ CoA + Propionyl phosphate  (cytosol)

4. ATP:acetate phosphotransferase, EC 2.7.2.1, 2.7.2.15
   Propionate + H+ + ATP ⇌ Propionyl phosphate + ADP  (cytosol)

5. 2-Methylcitrate oxaloacetate-lyase, EC 2.3.3.5, 4.1.3.31
   Propionyl-CoA + H2O + Oxaloacetate → H+ + CoA + 2-Methylcitrate  (cytosol)

6. 2-Hydroxybutane-1,2,3-tricarboxylate hydro-lyase, EC 4.2.1.79
   2-Methylcitrate ⇌ H2O + cis-2-Methylaconitate  (cytosol)

7. (2S,3R)-3-Hydroxybutane-1,2,3-tricarboxylate hydro-lyase, EC 4.2.1.99
   Methylisocitrate ⇌ H2O + cis-2-Methylaconitate  (cytosol)

8. Acetyl-CoA:formate C-acetyltransferase, EC 2.3.1.-, 2.3.1.54
   CoA + 2-Oxobutyrate ⇌ Propionyl-CoA + Formate  (cytosol)

9. (S)-2-Methyl-3-oxopropanoyl-CoA carboxy-lyase, EC 4.1.1.41, 4.1.1.94, 7.2.4.3
   H+ + D-methylmalonyl-CoA → Propionyl-CoA + CO2  (cytosol)

10. Glycerone-phosphate phospho-lyase, EC 4.2.3.3
   Glycerone-phosphate → Phosphate + H+ + 2-Oxopropanal  (cytosol)

11. Acetoacetyl-CoA:acetate CoA-transferase, EC 2.8.3.-, 2.8.3.8
   Acetate + Acetoacetyl-CoA ⇌ Acetoacetate + Acetyl-CoA  (cytosol)

12. Propane-1,2-diol:NAD+ oxidoreductase, EC 1.1.1.77
   NAD + 1,2-Propanediol ⇌ NADH + H+ + L-Lactaldehyde  (cytosol)